Path2Models BMID000000141029: genome-scale metabolic model of Burkholderia pseudomallei (strain 1710b)
Generated automatically from KEGG and MetaCyc with the SuBliMinaL Toolbox for the Path2Models project (PMID 24180668). The file also holds 2498 placeholder transport steps without genes, one for each metabolite, which are not listed.

The model has 2599 reactions, 4933 metabolites and 2545 genes. Metabolites by compartment: intracellular 2450, extracellular 2450, biomass 33.
The model assigns no subsystems; reactions are grouped by the KEGG pathway of their KEGG reaction, so a group may be only a fragment of its pathway. Arrows are two-way because the pipeline did not curate directions.

Subsystems (reactions, genes):
- Reactions with no subsystem: 972, 880
- Purine metabolism: 104, 144
- Arginine and proline metabolism: 68, 138
- Pyrimidine metabolism: 66, 82
- Porphyrin and chlorophyll metabolism: 58, 69
- Pyruvate metabolism: 45, 108
- Fatty acid biosynthesis: 45, 32
- Glycolysis / Gluconeogenesis: 41, 94
- Glycine, serine and threonine metabolism: 41, 96
- Cysteine and methionine metabolism: 40, 59
- Amino sugar and nucleotide sugar metabolism: 38, 72
- Fatty acid degradation: 38, 63
- Tyrosine metabolism: 36, 66
- Glyoxylate and dicarboxylate metabolism: 35, 108
- Pentose phosphate pathway: 34, 60
- Valine, leucine and isoleucine degradation: 34, 60
- Phenylalanine metabolism: 32, 77
- Butanoate metabolism: 31, 86
- Alanine, aspartate and glutamate metabolism: 31, 74
- Phenylalanine, tyrosine and tryptophan biosynthesis: 31, 62
- Methane metabolism: 29, 91
- Glycerophospholipid metabolism: 29, 56
- Starch and sucrose metabolism: 28, 45
- Carbon fixation pathways in prokaryotes: 28, 89
- Benzoate degradation: 28, 83
- Nitrogen metabolism: 28, 67
- Folate biosynthesis: 28, 28
- Propanoate metabolism: 27, 53
- Aminoacyl-tRNA biosynthesis: 27, 66
- Tryptophan metabolism: 26, 46
- Aminobenzoate degradation: 26, 47
- Citrate cycle (TCA cycle): 25, 50
- Galactose metabolism: 25, 26
- Fatty acid elongation: 25, 28
- One carbon pool by folate: 25, 31
- Ubiquinone and other terpenoid-quinone biosynthesis: 24, 33
- Valine, leucine and isoleucine biosynthesis: 24, 39
- Biosynthesis of unsaturated fatty acids: 23, 23
- Fructose and mannose metabolism: 22, 47
- Glutathione metabolism: 21, 44
- Histidine metabolism: 21, 63
- Lipopolysaccharide biosynthesis: 20, 34
- Naphthalene degradation: 20, 20
- Nicotinate and nicotinamide metabolism: 20, 30
- Carbon fixation in photosynthetic organisms: 19, 36
- Pantothenate and CoA biosynthesis: 19, 48
- Terpenoid backbone biosynthesis: 18, 32
- Lysine biosynthesis: 18, 35
- Xylene degradation: 18, 24
- Toluene degradation: 18, 26
- Vitamin B6 metabolism: 18, 16
- Biotin metabolism: 18, 21
- Chlorocyclohexane and chlorobenzene degradation: 17, 24
- Limonene and pinene degradation: 17, 29
- Inositol phosphate metabolism: 16, 23
- Geraniol degradation: 16, 24
- Riboflavin metabolism: 16, 26
- Lysine degradation: 15, 40
- Sulfur metabolism: 15, 51
- Thiamine metabolism: 15, 26
- Glycerolipid metabolism: 14, 38
- Peptidoglycan biosynthesis: 14, 24
- beta-Alanine metabolism: 13, 36
- Fluorobenzoate degradation: 13, 7
- Selenocompound metabolism: 13, 22
- Cyanoamino acid metabolism: 12, 23
- Pentose and glucuronate interconversions: 11, 31
- Ascorbate and aldarate metabolism: 11, 21
- alpha-Linolenic acid metabolism: 11, 26
- Sesquiterpenoid and triterpenoid biosynthesis: 11, 6
- Chloroalkane and chloroalkene degradation: 10, 33
- Bisphenol degradation: 10, 22
- Styrene degradation: 9, 21
- Dioxin degradation: 9, 19
- Phosphonate and phosphinate metabolism: 9, 18
- Streptomycin biosynthesis: 9, 13
- Taurine and hypotaurine metabolism: 8, 28
- Polycyclic aromatic hydrocarbon degradation: 8, 19
- Steroid degradation: 8, 3
- D-Glutamine and D-glutamate metabolism: 7, 25
- Atrazine degradation: 6, 9
- C5-Branched dibasic acid metabolism: 6, 18
- Caprolactam degradation: 6, 12
- Phenylpropanoid biosynthesis: 6, 3
- Synthesis and degradation of ketone bodies: 5, 16
- Biosynthesis of siderophore group nonribosomal peptides: 4, 7
- Isoquinoline alkaloid biosynthesis: 4, 12
- Tropane, piperidine and pyridine alkaloid biosynthesis: 4, 11
- D-Alanine metabolism: 4, 9
- Polyketide sugar unit biosynthesis: 4, 7
- Arachidonic acid metabolism: 4, 7
- Lipoic acid metabolism: 4, 2
- Carotenoid biosynthesis: 4, 6
- Glucosinolate biosynthesis: 3, 5
- Penicillin and cephalosporin biosynthesis: 3, 9
- Betalain biosynthesis: 3, 2
- D-Arginine and D-ornithine metabolism: 3, 1
- Butirosin and neomycin biosynthesis: 3, 5
- Sphingolipid metabolism: 3, 3
- Steroid biosynthesis: 3, 3
- Retinol metabolism: 3, 8
- Flavonoid biosynthesis: 3, 1
- Tetracycline biosynthesis: 2, 7
- Biosynthesis of type II polyketide products: 2, 4
- Novobiocin biosynthesis: 2, 11
- Ethylbenzene degradation: 2, 11
- Ether lipid metabolism: 2, 7
- Glycosphingolipid biosynthesis - ganglio series: 2, 1
- Glycosaminoglycan degradation: 2, 1
- Monoterpenoid biosynthesis: 2, 1
- Primary bile acid biosynthesis: 2, 1
- Linoleic acid metabolism: 2, 5
- Aflatoxin biosynthesis: 1, 5
- Benzoxazinoid biosynthesis: 1, 3
- Biosynthesis of vancomycin group antibiotics: 1, 3
- Zeatin biosynthesis: 1, 1
- Stilbenoid, diarylheptanoid and gingerol biosynthesis: 1, 2
- Biosynthesis of ansamycins: 1, 3
- Drug metabolism - other enzymes: 1, 1
- Insect hormone biosynthesis: 1, 0

Biomass reaction BIOMASS_REACTION: glycine + L-tyrosine zwitterion + L-aspartate(1-) + L-lysinium(1+) + L-threonine zwitterion + L-isoleucine zwitterion + L-leucine zwitterion + L-valine zwitterion + L-argininium(1+) + L-asparagine zwitterion + glutamate(1-) + L-glutamine zwitterion + L-proline + L-histidine zwitterion + L-alanine zwitterion + L-serine + L-cysteine zwitterion + L-methionine zwitterion + L-phenylalanine + L-tryptophan zwitterion + AMP + GMP(3-) + CMP + UMP(2-) + dAMP + dGMP(2-) + dCMP(2-) + dTMP + glycogen + ATP => ADP + phosphate + biomass